blankName (saracardoso/Metabolic_Models): Chondroitin / heparan sulfate biosynthesis
Organism: Homo sapiens
45 reactions and 44 genes.

- [protein]-L-serine + UDP-xylose -> H+ + UDP + Xyl-L-Ser-[protein] in the endoplasmic reticulum. MAR07200 (EC 2.4.2.26), encoded by XYLT2 or XYLT1.
- UDP-galactose + Xyl-L-Ser-[protein] -> Gal-Xyl-L-Ser-[protein] + H+ + UDP in the Golgi apparatus. MAR07202 (EC 2.4.1.133), encoded by B4GALT7.
- Gal-Xyl-L-Ser-[protein] + UDP-galactose -> Gal2-Xyl-L-Ser-[protein] + H+ + UDP in the Golgi apparatus. MAR07203 (EC 2.4.1.134), encoded by B3GALT6.
- Gal2-Xyl-L-Ser-[protein] + UDP-glucuronate -> 3-beta-D-glucuronosyl-3-beta-D-galactosyl-4-beta-D-galactosyl-O-beta-D-xylosylprotein + H+ + UDP in the Golgi apparatus. MAR07205 (EC 2.4.1.135), encoded by B3GAT1 or B3GAT2 or B3GAT3.
- 3-beta-D-glucuronosyl-3-beta-D-galactosyl-4-beta-D-galactosyl-O-beta-D-xylosylprotein + UDP-N-acetyl-D-galactosamine -> chondroitin sulfate precursor (GalNAc-GlcA-(Gal)2-Xyl-L-Ser (protein)) + H+ + UDP in the Golgi apparatus. MAR07206 (EC 2.4.1.174), encoded by CSGALNACT1 or CSGALNACT2.
- chondroitin sulfate precursor (GalNAc-GlcA-(Gal)2-Xyl-L-Ser (protein)) + 2 PAPS -> chondroitin sulfate A (GalNAc4S-GlcA), B (IdoA2S-GalNAc4S), and E (GalNAc4,6diS-GlcA), precursor 1 + 2 H+ + 2 PAP in the Golgi apparatus. MAR07491 (EC 2.8.2.5, 2.8.2.35), encoded by CHST12 or CHST14 or CHST11 or CHST13.
- chondroitin sulfate A (GalNAc4S-GlcA), B (IdoA2S-GalNAc4S), and E (GalNAc4,6diS-GlcA), precursor 1 + 2 PAPS -> chondroitin sulfate E (GalNAc4,6diS-GlcA), precursor 2 + 2 H+ + 2 PAP in the Golgi apparatus. MAR07492 (EC 2.8.2.17), encoded by CHST7.
- chondroitin sulfate E (GalNAc4,6diS-GlcA), precursor 2 + UDP-glucuronate -> chondroitin sulfate E (GalNAc4,6diS-GlcA), precursor 3 + H+ + UDP in the Golgi apparatus. MAR07493 (EC 2.4.1.175, 2.4.1.226), encoded by CHPF2 or CHPF or CHSY1 or CHSY3.
- chondroitin sulfate E (GalNAc4,6diS-GlcA), precursor 3 + UDP-N-acetylglucosamine -> chondroitin sulfate E (GalNAc4,6diS-GlcA), precursor 4 + H+ + UDP in the Golgi apparatus. MAR07494 (EC 2.4.1.226), encoded by CHPF or CHSY1 or CSGALNACT1 or CSGALNACT2 or CHSY3.
- chondroitin sulfate E (GalNAc4,6diS-GlcA), precursor 4 + PAPS -> chondroitin sulfate E (GalNAc4,6diS-GlcA), precursor 5a + H+ + PAP in the Golgi apparatus. MAR07551, encoded by CHST12 or CHST14 or CHST11 or CHST13.
- chondroitin sulfate E (GalNAc4,6diS-GlcA), precursor 5a + PAPS -> chondroitin sulfate E (GalNAc4,6diS-GlcA) proteoglycan + H+ + PAP in the Golgi apparatus. MAR07553 (EC 2.8.2.17), encoded by CHST7.
- chondroitin sulfate E (GalNAc4,6diS-GlcA), precursor 4 + PAPS -> chondroitin sulfate E (GalNAc4,6diS-GlcA), precursor 5b + H+ + PAP in the Golgi apparatus. MAR07552 (EC 2.8.2.17, 2.8.2.33), encoded by CHST3 or CHST7 or CHST15. Closed in the default model.
- chondroitin sulfate E (GalNAc4,6diS-GlcA), precursor 5b + PAPS -> chondroitin sulfate E (GalNAc4,6diS-GlcA) proteoglycan + H+ + PAP in the Golgi apparatus. MAR07554, no gene assigned. PMID 10956661. Closed in the default model.
- chondroitin sulfate A (GalNAc4S-GlcA), B (IdoA2S-GalNAc4S), and E (GalNAc4,6diS-GlcA), precursor 1 + UDP-glucuronate -> chondroitin sulfate A (GalNAc4S-GlcA) and B (IdoA2S-GalNAc4S), precursor 2 + H+ + UDP in the Golgi apparatus. MAR07495 (EC 2.4.1.175, 2.4.1.226), encoded by CHPF2 or CHPF or CHSY1 or CHSY3. Closed in the default model.
- chondroitin sulfate A (GalNAc4S-GlcA) and B (IdoA2S-GalNAc4S), precursor 2 + UDP-N-acetylglucosamine -> chondroitin sulfate A (GalNAc4S-GlcA) and B (IdoA2S-GalNAc4S), precursor 3 + H+ + UDP in the Golgi apparatus. MAR07496 (EC 2.4.1.226), encoded by CHPF or CHSY1 or CSGALNACT1 or CSGALNACT2 or CHSY3. Closed in the default model.
- chondroitin sulfate A (GalNAc4S-GlcA) and B (IdoA2S-GalNAc4S), precursor 3 -> chondroitin sulfate B (IdoA2S-GalNAc4S), precursor 4 in the Golgi apparatus. MAR07497, no gene assigned. Closed in the default model.
- chondroitin sulfate B (IdoA2S-GalNAc4S), precursor 4 + PAPS -> chondroitin sulfate B (IdoA2S-GalNAc4s), precursor 5 + H+ + PAP in the Golgi apparatus. MAR07509 (EC 2.8.2.5, 2.8.2.35), encoded by CHST12 or CHST14 or CHST11 or CHST13. Closed in the default model.
- chondroitin sulfate B (IdoA2S-GalNAc4s), precursor 5 + PAPS -> chondroitin sulfate B - dermatan sulfate (IdoA2S-GalNAc4S) proteoglycan + H+ + PAP in the Golgi apparatus. MAR07510 (EC 5.1.3.19, 2.8.2.-), encoded by DSE or UST. Closed in the default model.
- chondroitin sulfate A (GalNAc4S-GlcA) and B (IdoA2S-GalNAc4S), precursor 3 + PAPS -> chondroitin sulfate A (GalNAc4S-GlcA) proteoglycan + H+ + PAP in the Golgi apparatus. MAR07498, encoded by CHST12 or CHST14 or CHST11 or CHST13. Closed in the default model.
- chondroitin sulfate precursor (GalNAc-GlcA-(Gal)2-Xyl-L-Ser (protein)) + 2 PAPS -> chondroitin sulfate C (GalNAc6S-GlcA) and D (GlcNAc6S-GlcA2S), precursor 1 + 2 H+ + 2 PAP in the Golgi apparatus. MAR07519 (EC 2.8.2.17, 2.8.2.33), encoded by CHST3 or CHST7 or CHST15. Closed in the default model.
- chondroitin sulfate C (GalNAc6S-GlcA) and D (GlcNAc6S-GlcA2S), precursor 1 + 2 PAPS -> chondroitin sulfate E (GalNAc4,6diS-GlcA), precursor 2 + 2 H+ + 2 PAP in the Golgi apparatus. MAR07490, no gene assigned. Closed in the default model.
- chondroitin sulfate C (GalNAc6S-GlcA) and D (GlcNAc6S-GlcA2S), precursor 1 + UDP-glucuronate -> chondroitin sulfate C (GalNAc6S-GlcA), precursor 2 + H+ + UDP in the Golgi apparatus. MAR07520 (EC 2.4.1.175, 2.4.1.226), encoded by CHPF2 or CHPF or CHSY1 or CHSY3. Closed in the default model.
- chondroitin sulfate C (GalNAc6S-GlcA), precursor 2 + UDP-N-acetylglucosamine -> chondroitin sulfate C (GalNAc6S-GlcA), precursor 3 + H+ + UDP in the Golgi apparatus. MAR07521 (EC 2.4.1.226), encoded by CHPF or CHSY1 or CSGALNACT1 or CSGALNACT2 or CHSY3. Closed in the default model.
- chondroitin sulfate C (GalNAc6S-GlcA), precursor 3 + PAPS -> chondroitin sulfate C (GalNAc6S-GlcA) proteoglycan + H+ + PAP in the Golgi apparatus. MAR07522 (EC 2.8.2.17, 2.8.2.33), encoded by CHST3 or CHST7 or CHST15. Closed in the default model.
- chondroitin sulfate C (GalNAc6S-GlcA) and D (GlcNAc6S-GlcA2S), precursor 1 + PAPS -> chondroitin sulfate D (GlcNAc6S-GlcA2S) precursor 2 + H+ + PAP in the Golgi apparatus. MAR07534 (EC 2.8.2.-), encoded by UST. Closed in the default model.
- chondroitin sulfate D (GlcNAc6S-GlcA2S) precursor 2 + UDP-glucuronate -> chondroitin sulfate D (GlcNAc6S-GlcA2S), precursor 3 + H+ + UDP in the Golgi apparatus. MAR07535 (EC 2.4.1.175, 2.4.1.226), encoded by CHPF2 or CHPF or CHSY1 or CHSY3. Closed in the default model.
- chondroitin sulfate D (GlcNAc6S-GlcA2S), precursor 3 + UDP-N-acetylglucosamine -> chondroitin sulfate D (GlcNAc6S-GlcA2S), precursor 4 + H+ + UDP in the Golgi apparatus. MAR07536 (EC 2.4.1.226), encoded by CHPF or CHSY1 or CSGALNACT1 or CSGALNACT2 or CHSY3. Closed in the default model.
- chondroitin sulfate D (GlcNAc6S-GlcA2S), precursor 4 + PAPS -> chondroitin sulfate D (GlcNAc6S-GlcA2S), precursor 5 + H+ + PAP in the Golgi apparatus. MAR07537 (EC 2.8.2.17, 2.8.2.33), encoded by CHST3 or CHST7 or CHST15. Closed in the default model.
- chondroitin sulfate D (GlcNAc6S-GlcA2S), precursor 5 + PAPS -> chondroitin sulfate D (GlcNAc6S-GlcA2S) proteoglycan + H+ + PAP in the Golgi apparatus. MAR07538 (EC 2.8.2.-), encoded by UST. Closed in the default model.
- 3-beta-D-glucuronosyl-3-beta-D-galactosyl-4-beta-D-galactosyl-O-beta-D-xylosylprotein + UDP-N-acetylglucosamine -> H+ + heparan sulfate, precursor 1 + UDP in the Golgi apparatus. MAR07207 (EC 2.4.1.223), encoded by EXTL3 or EXTL2.
- heparan sulfate, precursor 1 + UDP-glucuronate -> H+ + heparan sulfate, precursor 2 + UDP in the Golgi apparatus. MAR07208 (EC 2.4.1.224, 2.4.1.225), encoded by EXT2 and EXT1.
- heparan sulfate, precursor 2 + UDP-N-acetylglucosamine -> H+ + heparan sulfate, precursor 3 + UDP in the Golgi apparatus. MAR07209 (EC 2.4.1.223, 2.4.1.224, 2.4.1.225), encoded by (EXT2 and EXT1) or EXTL3 or EXTL1.
- heparan sulfate, precursor 3 + UDP-glucuronate -> H+ + heparan sulfate, precursor 4 + UDP in the Golgi apparatus. MAR07210 (EC 2.4.1.224, 2.4.1.225), encoded by EXT2 and EXT1.
- heparan sulfate, precursor 4 + UDP-N-acetylglucosamine -> H+ + heparan sulfate, precursor 5 + UDP in the Golgi apparatus. MAR07211 (EC 2.4.1.223, 2.4.1.224, 2.4.1.225), encoded by (EXT2 and EXT1) or EXTL3 or EXTL1.
- heparan sulfate, precursor 5 + UDP-glucuronate -> H+ + heparan sulfate, precursor 6 + UDP in the Golgi apparatus. MAR07212 (EC 2.4.1.224, 2.4.1.225), encoded by EXT2 and EXT1.
- heparan sulfate, precursor 6 + UDP-N-acetylglucosamine -> H+ + heparan sulfate, precursor 7 + UDP in the Golgi apparatus. MAR07213 (EC 2.4.1.223, 2.4.1.224, 2.4.1.225), encoded by (EXT2 and EXT1) or EXTL3 or EXTL1.
- heparan sulfate, precursor 7 + UDP-glucuronate -> H+ + heparan sulfate, precursor 8 + UDP in the Golgi apparatus. MAR07214 (EC 2.4.1.224, 2.4.1.225), encoded by EXT2 and EXT1.
- heparan sulfate, precursor 8 + UDP-N-acetylglucosamine -> H+ + heparan sulfate, precursor 9 + UDP in the Golgi apparatus. MAR07215 (EC 2.4.1.223, 2.4.1.224, 2.4.1.225), encoded by (EXT2 and EXT1) or EXTL3 or EXTL1.
- 4 H2O + heparan sulfate, precursor 9 + 4 PAPS -> 4 acetate + 4 H+ + heparan sulfate, precursor 10 + 4 PAP in the Golgi apparatus. MAR07216 (EC 2.8.2.8), encoded by NDST1 or NDST4 or NDST3 or NDST2 or ENSG00000272916.
- heparan sulfate, precursor 10 -> heparan sulfate, precursor 11 in the Golgi apparatus. MAR07217 (EC 5.1.3.17), encoded by GLCE.
- heparan sulfate, precursor 11 + 2 PAPS -> 2 H+ + heparan sulfate, precursor 12 + 2 PAP in the Golgi apparatus. MAR07218 (EC 2.8.2.-), encoded by HS2ST1.
- heparan sulfate, precursor 12 + 3 PAPS -> 3 H+ + heparan sulfate, precursor 13 + 3 PAP in the Golgi apparatus. MAR07219 (EC 2.8.2.-), encoded by HS6ST1 or HS6ST2 or HS6ST3.
- heparan sulfate, precursor 13 + PAPS -> H+ + heparan sulfate, precursor 14 + PAP in the Golgi apparatus. MAR07220 (EC 2.8.2.23), encoded by HS3ST1 or HS3ST4 or HS3ST5.
- heparan sulfate, precursor 14 + PAPS -> H+ + heparan sulfate, precursor 15 + PAP in the Golgi apparatus. MAR07221 (EC 2.8.2.23, 2.8.2.29), encoded by HS3ST2 or HS3ST4 or HS3ST5.
- heparan sulfate, precursor 15 + PAPS -> H+ + heparan sulfate proteoglycan + PAP in the Golgi apparatus. MAR07222 (EC 2.8.2.23, 2.8.2.30), encoded by HS3ST1 or HS3ST3B1 or HS3ST3A1 or HS3ST6 or HS3ST4 or HS3ST5.